Path2Models BMID000000141893: Pentose phosphate pathway
Organism: Arthrobacter phenanthrenivorans (strain DSM 18606 / JCM 16027 / LMG 23796 / Sphe3)
34 reactions and 60 genes.
The model assigns no subsystems; reactions are grouped by the KEGG pathway of their KEGG reaction, so a group may be only a fragment of its pathway. Arrows are two-way because the pipeline did not curate directions.

1. D-fructose-1,6-bisphosphate D-glyceraldehyde-3-phosphate-lyase (glycerone-phosphate-forming), EC 4.1.2.13
   D-fructofuranose 1,6-bisphosphate(4-) <=> D-glyceraldehyde 3-phosphate + glycerone phosphate  (intracellular)
   Genes: Asphe3_05500 or MetaCyc_GJHZ_412_MONOMER or MetaCyc_GJHZ_550_MONOMER

2. 2-deoxy-D-ribose-5-phosphate acetaldehyde-lyase (D-glyceraldehyde-3-phosphate-forming), EC 4.1.2.4
   D-glyceraldehyde 3-phosphate + acetaldehyde <=> 2-deoxy-D-ribofuranose 5-phosphate(2-)  (intracellular)
   Genes: Asphe3_12590 or MetaCyc_GJHZ_1256_MONOMER

3. R02750, EC 2.7.1.15
   H(+) + 2-deoxy-D-ribofuranose 5-phosphate(2-) + ADP <=> ATP + Deoxyribose  (intracellular)
   Genes: Asphe3_10200

4. 2-deoxy-D-ribose 1-phosphate 1,5-phosphomutase, EC 5.4.2.7
   2-deoxy-alpha-D-ribose 1-phosphate(2-) <=> 2-deoxy-D-ribofuranose 5-phosphate(2-)  (intracellular)
   Genes: MetaCyc_GJHZ_1262_MONOMER

5. Sedoheptulose-7-phosphate:D-glyceraldehyde-3-phosphate glycolaldehyde transferase, EC 2.2.1.1
   sedoheptulose 7-phosphate(2-) + D-glyceraldehyde 3-phosphate <=> D-xylulose 5-phosphate(2-) + D-ribose 5-phosphate  (intracellular)
   Genes: Asphe3_18160 or MetaCyc_GJHZ_1811_MONOMER

6. ATP:D-ribose-5-phosphate diphosphotransferase, EC 2.7.6.1
   H(+) + AMP + 5-phosphoribosyl diphosphate <=> ATP + D-ribose 5-phosphate  (intracellular)
   Genes: Asphe3_12460 or MetaCyc_GJHZ_1243_MONOMER

7. ATP:D-ribose 5-phosphotransferase, EC 2.7.1.15
   H(+) + ADP + D-ribose 5-phosphate <=> ATP + beta-D-ribose  (intracellular)
   Genes: Asphe3_10200

8. D-ribose-5-phosphate aldose-ketose-isomerase, EC 5.3.1.20, 5.3.1.6
   D-ribulose 5-phosphate(2-) <=> D-ribose 5-phosphate  (intracellular)
   Genes: Asphe3_20050 or Asphe3_22850 or MetaCyc_GJHZ_2000_MONOMER or MetaCyc_GJHZ_2278_MONOMER

9. D-Ribose 1,5-phosphomutase, EC 5.4.2.2, 5.4.2.7
   alpha-D-ribose 1-phosphate(2-) <=> D-ribose 5-phosphate  (intracellular)
   Genes: Asphe3_02630

10. D-Ribulose-5-phosphate 3-epimerase, EC 5.1.3.1
   D-xylulose 5-phosphate(2-) <=> D-ribulose 5-phosphate(2-)  (intracellular)
   Genes: Asphe3_16520 or MetaCyc_GJHZ_1649_MONOMER

11. 6-phospho-D-gluconate:NADP+ 2-oxidoreductase (decarboxylating), EC 1.1.1.-, 1.1.1.44
   CO(2) + D-ribulose 5-phosphate(2-) + NADPH <=> 6-phosphonatooxy-D-gluconate + NADP(+)  (intracellular)
   Genes: Asphe3_00030 or Asphe3_23250 or MetaCyc_GJHZ_3_MONOMER or MetaCyc_GJHZ_2318_MONOMER

12. 6-Phospho-D-glucono-1,5-lactone lactonohydrolase, EC 3.1.1.31
   H2O + 6-O-phosphono-D-glucono-1,5-lactone <=> H(+) + 6-phosphonatooxy-D-gluconate  (intracellular)
   Genes: Asphe3_18110 or MetaCyc_GJHZ_1806_MONOMER

13. ATP:D-Gluconate 6-phosphotransferase, EC 2.7.1.12
   H(+) + 6-phosphonatooxy-D-gluconate + ADP <=> ATP + D-gluconate  (intracellular)
   Genes: Asphe3_11020 or Asphe3_17230 or MetaCyc_GJHZ_1099_MONOMER or MetaCyc_GJHZ_1718_MONOMER

14. D-Glucono-1,5-lactone lactonohydrolase, EC 3.1.1.17
   H2O + D-glucono-1,5-lactone <=> H(+) + D-gluconate  (intracellular)
   Genes: Asphe3_17430 or MetaCyc_GJHZ_1738_MONOMER

15. D-Gluconate:(acceptor) 2-oxidoreductase, EC 1.1.99.3
   H(+) + D-gluconate + FAD <=> H(+) + FADH2 + 2-dehydro-D-gluconate  (intracellular)
   Genes: Asphe3_34760

16. D-gluconate:NADP+ 2-oxidoreductase, EC 1.1.1.215
   H(+) + 2-dehydro-D-gluconate + NADPH <=> D-gluconate + NADP(+)  (intracellular)
   Genes: Asphe3_34760 or MetaCyc_GJHZ_1715_MONOMER

17. D-glucose-6-phosphate:NADP+ 1-oxidoreductase, EC 1.1.1.49
   H(+) + 6-O-phosphono-D-glucono-1,5-lactone + NADPH <=> NADP(+) + beta-D-glucose 6-phosphate(2-)  (intracellular)
   Genes: Asphe3_18130 or Asphe3_23580 or MetaCyc_GJHZ_1808_MONOMER or MetaCyc_GJHZ_2351_MONOMER

18. alpha-D-Glucose 6-phosphate ketol-isomerase, EC 5.1.3.15, 5.3.1.9
   alpha-D-glucose 6-phosphate(2-) <=> beta-D-glucose 6-phosphate(2-)  (intracellular)
   Genes: Asphe3_18140

19. 6-phospho-D-gluconate:NADP+ 2-oxidoreductase, EC 1.1.1.43
   H(+) + 6-phospho-2-dehydro-D-gluconate(3-) + NADPH <=> 6-phosphonatooxy-D-gluconate + NADP(+)  (intracellular)
   Genes: MetaCyc_GJHZ_2397_MONOMER

20. beta-D-Glucose:NADP+ 1-oxoreductase, EC 1.1.1.119, 1.1.1.47
   H(+) + D-glucono-1,5-lactone + NADPH <=> beta-D-glucose + NADP(+)  (intracellular)
   Genes: MetaCyc_GJHZ_2403_MONOMER

21. D-glyceraldehyde 3-phosphate:NADP+ oxidoreductase, EC 1.2.1.9
   H2O + NADP(+) + D-glyceraldehyde 3-phosphate <=> 2 H(+) + 3-phospho-D-glycerate + NADPH  (intracellular)
   Genes: MetaCyc_GJHZ_2309_MONOMER

22. ATP:2-dehydro-D-gluconate 6-phosphate, EC 2.7.1.13
   H(+) + 6-phospho-2-dehydro-D-gluconate(3-) + ADP <=> ATP + 2-dehydro-D-gluconate  (intracellular)

23. D-arabino-hex-3-ulose-6-phosphate formaldehyde-lyase (D-ribulose-5-phosphate-forming), EC 4.1.2.-, 4.1.2.43
   D-ribulose 5-phosphate(2-) + formaldehyde <=> D-arabino-hex-3-ulose 6-phosphate(2-)  (intracellular)
   Genes: Asphe3_02200 or MetaCyc_GJHZ_220_MONOMER

24. D-arabino-hex-3-ulose-6-phosphate isomerase, EC 5.3.1.27
   beta-D-fructofuranose 6-phosphate(2-) <=> D-arabino-hex-3-ulose 6-phosphate(2-)  (intracellular)
   Genes: Asphe3_02210 or MetaCyc_GJHZ_221_MONOMER

25. D-Fructose 6-phosphate:D-glyceraldehyde-3-phosphate glycolaldehyde transferase, EC 2.2.1.1
   D-xylulose 5-phosphate(2-) + D-erythrose 4-phosphate(2-) <=> D-glyceraldehyde 3-phosphate + beta-D-fructofuranose 6-phosphate(2-)  (intracellular)
   Genes: Asphe3_18160 or MetaCyc_GJHZ_1811_MONOMER

26. sedoheptulose-7-phosphate:D-glyceraldehyde-3-phosphate glyceronetransferase, EC 2.2.1.2
   D-erythrose 4-phosphate(2-) + beta-D-fructofuranose 6-phosphate(2-) <=> sedoheptulose 7-phosphate(2-) + D-glyceraldehyde 3-phosphate  (intracellular)
   Genes: Asphe3_18150 or MetaCyc_GJHZ_1810_MONOMER

27. D-Xylulose 5-phosphate D-glyceraldehyde-3-phosphate-lyase (adding phosphate; acetyl-phosphate-forming), EC 4.1.2.22, 4.1.2.9
   H2O + acetyl phosphate(2-) + D-glyceraldehyde 3-phosphate <=> D-xylulose 5-phosphate(2-) + phosphate  (intracellular)
   Genes: MetaCyc_GJHZ_280_MONOMER

28. ATP:D-fructose-6-phosphate 1-phosphotransferase, EC 2.7.1.11
   H(+) + D-fructofuranose 1,6-bisphosphate(4-) + ADP <=> ATP + beta-D-fructofuranose 6-phosphate(2-)  (intracellular)
   Genes: Asphe3_28480 or Asphe3_29980 or Asphe3_12120 or MetaCyc_GJHZ_430_MONOMER or MetaCyc_GJHZ_2840_MONOMER or MetaCyc_GJHZ_2990_MONOMER

29. D-Fructose-1,6-bisphosphate 1-phosphohydrolase, EC 3.1.3.11
   H2O + D-fructofuranose 1,6-bisphosphate(4-) <=> beta-D-fructofuranose 6-phosphate(2-) + phosphate  (intracellular)
   Genes: Asphe3_12120 or Asphe3_28480 or Asphe3_29980 or MetaCyc_GJHZ_846_MONOMER or MetaCyc_GJHZ_1209_MONOMER or MetaCyc_GJHZ_1304_MONOMER

30. alpha-D-Glucose 6-phosphate ketol-isomerase, EC 5.3.1.9
   beta-D-fructofuranose 6-phosphate(2-) <=> alpha-D-glucose 6-phosphate(2-)  (intracellular)
   Genes: Asphe3_18140 or MetaCyc_GJHZ_1809_MONOMER

31. ADP:D-fructose-6-phosphate 1-phosphotransferase, EC 2.7.1.146
   H(+) + AMP + D-fructofuranose 1,6-bisphosphate(4-) <=> ADP + beta-D-fructofuranose 6-phosphate(2-)  (intracellular)
   Genes: Asphe3_12120 or Asphe3_28480 or Asphe3_29980

32. ATP:2-dehydro-3-deoxy-D-gluconate 6-phosphotransferase, EC 2.7.1.45
   H(+) + 2-dehydro-3-deoxy-6-phosphonato-D-gluconate(3-) + ADP <=> ATP + 2-dehydro-3-deoxy-D-gluconate  (intracellular)

33. D-glucose:acceptor 1-oxidoreductase, EC 1.1.99.10, 1.1.99.35
   AH2 + D-glucono-1,5-lactone <=> D-glucopyranose + an oxidized electron acceptor  (intracellular)
   Genes: MetaCyc_GJHZ_2403_MONOMER

34. ATP:(R)-glycerate 2-phosphotransferase, EC 2.7.1.165, 2.7.1.31
   H(+) + 2-phospho-D-glycerate + ADP <=> D-glycerate + ATP  (intracellular)
   Genes: MetaCyc_GJHZ_111_MONOMER or MetaCyc_GJHZ_252_MONOMER or MetaCyc_GJHZ_3567_MONOMER

Genes: Asphe3_05500, MetaCyc_GJHZ_412_MONOMER, MetaCyc_GJHZ_550_MONOMER, Asphe3_28480, Asphe3_29980, Asphe3_12120, MetaCyc_GJHZ_430_MONOMER, MetaCyc_GJHZ_2840_MONOMER, MetaCyc_GJHZ_2990_MONOMER, MetaCyc_GJHZ_846_MONOMER, MetaCyc_GJHZ_1209_MONOMER, MetaCyc_GJHZ_1304_MONOMER, Asphe3_18140, MetaCyc_GJHZ_1809_MONOMER, Asphe3_10200, Asphe3_12590, MetaCyc_GJHZ_1256_MONOMER, Asphe3_12460, MetaCyc_GJHZ_1243_MONOMER, Asphe3_18160, MetaCyc_GJHZ_1811_MONOMER, Asphe3_20050, Asphe3_22850, MetaCyc_GJHZ_2000_MONOMER, MetaCyc_GJHZ_2278_MONOMER, Asphe3_16520, MetaCyc_GJHZ_1649_MONOMER, Asphe3_00030, Asphe3_23250, MetaCyc_GJHZ_3_MONOMER, MetaCyc_GJHZ_2318_MONOMER, Asphe3_18110, MetaCyc_GJHZ_1806_MONOMER, Asphe3_18130, Asphe3_23580, MetaCyc_GJHZ_1808_MONOMER, MetaCyc_GJHZ_2351_MONOMER, Asphe3_11020, Asphe3_17230, MetaCyc_GJHZ_1099_MONOMER, MetaCyc_GJHZ_1718_MONOMER, Asphe3_17430, MetaCyc_GJHZ_1738_MONOMER, Asphe3_34760, Asphe3_18150, MetaCyc_GJHZ_1810_MONOMER, Asphe3_02630, Asphe3_02200, MetaCyc_GJHZ_220_MONOMER, Asphe3_02210, MetaCyc_GJHZ_221_MONOMER, MetaCyc_GJHZ_1715_MONOMER, MetaCyc_GJHZ_2397_MONOMER, MetaCyc_GJHZ_1262_MONOMER, MetaCyc_GJHZ_2403_MONOMER, MetaCyc_GJHZ_2309_MONOMER, MetaCyc_GJHZ_111_MONOMER, MetaCyc_GJHZ_252_MONOMER, MetaCyc_GJHZ_3567_MONOMER, MetaCyc_GJHZ_280_MONOMER